Pathway: Glutathione metabolism - Chlamydia trachomatis L1/1322/p2
KEGG pathway ctrp00480
Organism: Chlamydia trachomatis L1/1322/p2 (Prokaryotes > Bacteria > Chlamydiota > Chlamydia)
Derived from the reference map by orthology, which does not show that the pathway is active here.
Class: Metabolism > Metabolism of other amino acids

Reactions:
- NADP+ => NADPH. 6-Phospho-D-gluconate + NADP+ <=> D-Ribulose 5-phosphate + CO2 + NADPH + H+ (R01528, EC 1.1.1.44). Catalysed by 6-phosphogluconate dehydrogenase: L11322_00066.
- NADP+ => NADPH. beta-D-Glucose 6-phosphate + NADP+ <=> D-Glucono-1,5-lactone 6-phosphate + NADPH + H+ (R02736, EC 1.1.1.363, 1.1.1.49). Catalysed by glucose-6-phosphate 1-dehydrogenase: L11322_00187.

Other genes on the map:
- L11322_00047: multifunctional aminopeptidase
